One subsystem of Clostridium acetobutylicum ATCC 824 (jmcamza/biotech-strains-gems), a genome-scale metabolic model of Clostridium acetobutylicum ATCC 824: 18 reactions and 1 gene.
The model file names no subsystems; reactions are grouped by the subsystem or pathway that their identifiers have in BiGG, VMH, KEGG or MetaCyc, so a group may be only a fragment of its pathway.

1. 3-methylbutanoic acid transport via diffusion (extracellular to periplasm)
   3-Methylbutanoic acid [extracellular space] ⇌ 3-Methylbutanoic acid [periplasm]
   Genes: NP_346946.1

2. 4-hydroxybenzaldehyde transport via diffusion (extracellular to periplasm)
   4-Hydroxybenzaldehyde [extracellular space] ⇌ 4-Hydroxybenzaldehyde [periplasm]
   Genes: NP_346946.1

3. 4-Hydroxybenzoate transport (extracellular)
   4-Hydroxybenzoate [extracellular space] ⇌ 4-Hydroxybenzoate [periplasm]
   Genes: NP_346946.1

4. Arsenate transporter (extracellular to periplasm)
   Arsenate [extracellular space] ⇌ Arsenate [periplasm]
   Genes: NP_346946.1

5. Butanol transport via diffusion (extracellular to periplasm)
   Butanol [extracellular space] ⇌ Butanol [periplasm]
   Genes: NP_346946.1

6. Benzaldehyde transport via diffusion (Extra-organism to periplasm)
   Benzaldehyde [periplasm] ⇌ Benzaldehyde [extracellular space]
   Genes: NP_346946.1

7. Catechol transport via diffusion  extracellular to periplasm
   Catechol [extracellular space] ⇌ Catechol [periplasm]

8. Fe-enterobactin transport via ton system (extracellular)
   Fe-enterobactin [extracellular space] + H+ [periplasm] → H+ [cytosol] + Fe-enterobactin [periplasm]

9. Guanine transport via diffusion (extracellular to periplasm)
   Guanine [extracellular space] ⇌ Guanine [periplasm]
   Genes: NP_346946.1

10. 4-hydroxyphenylacetate transport via diffusion (extracellular to periplasm)
   4-Hydroxyphenylacetate [extracellular space] ⇌ 4-Hydroxyphenylacetate [periplasm]

11. KDO(2)-lipid IV A transport via vector (periplasm to extracellular)
   KDO(2)-lipid IV(A) [periplasm] → KDO(2)-lipid IV(A) [extracellular space]

12. L-cysteate transport via ABC system  (extracellular to periplasm)
   L-Cysteate [extracellular space] ⇌ L-Cysteate [periplasm]
   Genes: NP_346946.1

13. MaltoseMaltotriose transport via diffusion (extracellular to periplasm) irreversible
   Maltose [extracellular space] → Maltose [periplasm]

14. Nitrogen exchange, diffusion (extra-organism to periplasm)
   Nitrogen [extracellular space] ⇌ Nitrogen [periplasm]
   Genes: NP_346946.1

15. Oxalate:Formate antiporter (extracellular to periplasm)
   Oxalate [extracellular space] ⇌ Oxalate [periplasm]
   Genes: NP_346946.1

16. Protoheme transport irreversible out via diffusion (periplasm to extracellular)
   Protoheme [periplasm] → Protoheme [extracellular space]

17. Salmochelin S4 Fe III transport via ton system extracellular
   H+ [periplasm] + Salmochelin-S4-Fe-III [extracellular space] → H+ [cytosol] + Salmochelin-S4-Fe-III [periplasm]

18. Toluene  outer membrane porin transport
   Toluene [extracellular space] ⇌ Toluene [periplasm]
   Genes: NP_346946.1

Subsystem: Transport, Outer Membrane